A KEGG organism pathway
Organism: Bifidobacterium longum subsp. infantis ATCC 15697 (Tokyo) (Prokaryotes > Bacteria > Actinomycetota > Bifidobacterium)
Projected from a reference pathway through KEGG orthologs, so not all of it need apply to this organism.

## Reactions
* Enzyme N6-(dihydrolipoyl)lysine <=> Enzyme N6-(lipoyl)lysine. Enzyme N6-(dihydrolipoyl)lysine + NAD+ <=> Enzyme N6-(lipoyl)lysine + NADH + H+ (R07618, EC 1.8.1.4). Catalysed by dihydrolipoyl dehydrogenase: BLIJ_1957.
* Dihydrolipoylprotein <=> Lipoylprotein. Dihydrolipoylprotein + NAD+ <=> Lipoylprotein + NADH + H+ (R03815, EC 1.8.1.4). Catalysed by dihydrolipoyl dehydrogenase: BLIJ_1957.
* (R)-Lipoate => Lipoyl-AMP. ATP + (R)-Lipoate <=> Diphosphate + Lipoyl-AMP (R07770, EC 6.3.1.20). Catalysed by lipoate---protein ligase: BLIJ_2146.
* Octanoic acid => [Lipoyl-carrier protein E2]-N6-octanoyl-L-lysine. ATP + Octanoic acid + Lipoyl-carrier protein E2 <=> [Lipoyl-carrier protein E2]-N6-octanoyl-L-lysine + AMP + Diphosphate (R12429, EC 6.3.1.20). Catalysed by lipoate---protein ligase: BLIJ_2146.
* (R)-Lipoate => Lipoylprotein. ATP + (R)-Lipoate + Glycine cleavage system H <=> Lipoylprotein + AMP + Diphosphate (R12433, EC 6.3.1.20). Catalysed by lipoate---protein ligase: BLIJ_2146.
* Dihydrolipoate => Dihydrolipoyl-AMP. ATP + Dihydrolipoate <=> Dihydrolipoyl-AMP + Diphosphate (R12434). Catalysed by lipoate---protein ligase: BLIJ_2146.
* (R)-Lipoate => Enzyme N6-(lipoyl)lysine. ATP + (R)-Lipoate + Lipoyl-carrier protein E2 <=> Enzyme N6-(lipoyl)lysine + AMP + Diphosphate (R12449, EC 6.3.1.20). Catalysed by lipoate---protein ligase: BLIJ_2146.

## Other genes on the map
* BLIJ_2150: glycine cleavage system H protein [K02437]

This pathway is Lipoic acid metabolism - Bifidobacterium longum subsp. infantis ATCC 15697 (Tokyo).
KEGG pathway blon00785
Class: Metabolism > Metabolism of cofactors and vitamins
